# Polyketide sugar unit biosynthesis - Cupriavidus sp. DF5525
KEGG pathway cupd00523
Organism: Cupriavidus sp. DF5525 (Prokaryotes > Bacteria > Betaproteobacteria > Cupriavidus)
The steps and any description are KEGG's general ones. This genome's genes are matched to them by orthology.
Only part of this genome's gene assignments is listed here.
Class: Metabolism > Metabolism of terpenoids and polyketides

Reactions
* dTDP-glucose => dTDP-4-oxo-6-deoxy-D-glucose. dTDP-glucose <=> dTDP-4-oxo-6-deoxy-D-glucose + H2O (R06513, EC 4.2.1.46). Catalysed by dTDP-glucose 4,6-dehydratase: rfbB (ABNX08_017145).
